Path2Models BMID000000140764: Tropane, piperidine and pyridine alkaloid biosynthesis
Organism: Thermosipho africanus (strain TCF52B)
2 reactions and 6 genes.
The model assigns no subsystems; reactions are grouped by the KEGG pathway of their KEGG reaction, so a group may be only a fragment of its pathway. Arrows are two-way because the pipeline did not curate directions.

1. L-Phenylalanine:2-oxoglutarate aminotransferase, EC 2.6.1.1, 2.6.1.24, 2.6.1.42, 2.6.1.5, 2.6.1.57, 2.6.1.58, 2.6.1.60, 2.6.1.7, 2.6.1.9
   2-oxoglutarate + L-phenylalanine <=> keto-phenylpyruvate + L-glutamate  (intracellular)
   Genes: THA_1040 or THA_1465 or THA_761 or MetaCyc_GJOH_781_MONOMER or MetaCyc_GJOH_1158_MONOMER or MetaCyc_GJOH_1500_MONOMER

2. L-phenylalanine:pyruvate aminotransferase, EC 2.6.1.58
   pyruvate + L-phenylalanine <=> keto-phenylpyruvate + L-alanine zwitterion  (intracellular)
   Genes: THA_1040 or THA_1465 or THA_761